Reactions with no subsystem in Cellulosilyticum lentocellum (strain ATCC 49066 / DSM 5427 / NCIMB 11756 / RHM5) (part 2 of 5)
Subsystem of Path2Models BMID000000142035, a genome-scale metabolic model of Cellulosilyticum lentocellum (strain ATCC 49066 / DSM 5427 / NCIMB 11756 / RHM5). It holds 659 reactions and 495 genes.

137. alpha-L-fucoside fucohydrolase (MNXR56524_i), EC 3.2.1.51
   H2O + alpha-L-fucoside <-> L-fucose + a primary alcohol  (intracellular)
   Genes: MetaCyc_GIWK_1082_MONOMER

138. MNXR61891_i, EC 3.2.1.31
   acceptor beta-D-glucuronoside + H2O <-> a primary alcohol + D-glucuronate  (intracellular)
   Genes: MetaCyc_GIWK_3448_MONOMER

139. MNXR61965_i, EC 5.3.1.12
   keto-D-fructuronate <-> D-glucuronate  (intracellular)
   Genes: MetaCyc_GIWK_1312_MONOMER

140. MNXR21508_i, EC 1.3.1.10
   H(+) + an enoylglutaryl-[acp] methyl ester + NADPH <-> a glutaryl-[acp] methyl ester + NADP(+)  (intracellular)
   Genes: MetaCyc_GIWK_3178_MONOMER

141. MNXR20967_i, EC 1.3.1.10
   H(+) + a trans-Δ3-cis-Δ7-tetradecenoyl-[acp] + NADPH <-> a cis-Δ7-tetradecenoyl-[acp] + NADP(+)  (intracellular)
   Genes: MetaCyc_GIWK_3178_MONOMER

142. MNXR37316_i, EC 2.3.1.41
   a 3-oxo-cis-Δ9-hexadecenoyl-[acp] + CO(2) + holo-[acyl-carrier protein] <-> a cis-Δ7-tetradecenoyl-[acp] + a malonyl-[acp]  (intracellular)

143. MNXR64088_i, EC 2.3.1.179
   a cis,cis-delta5,17-C36:2-[acp] + a malonyl-[acp] <-> a cis,cis-delta7,19-3-oxo-C38:2-[acp] + CO(2) + holo-[acyl-carrier protein]  (intracellular)
   Genes: MetaCyc_GIWK_3175_MONOMER

144. MNXR64040_i, EC 1.1.1.100
   H(+) + a cis,cis-delta7,19-3-oxo-C38:2-[acp] + NADPH <-> a cis,cis-delta7,19-3-hydroxyC38:2-[acp] + NADP(+)  (intracellular)
   Genes: MetaCyc_GIWK_3176_MONOMER or MetaCyc_GIWK_1895_MONOMER or MetaCyc_GIWK_1924_MONOMER or MetaCyc_GIWK_3413_MONOMER

145. MNXR21512_i, EC 1.3.1.10
   H(+) + an enoylpimelyl-[acp] methyl ester + NADPH <-> a pimelyl-[acp] methyl ester + NADP(+)  (intracellular)
   Genes: MetaCyc_GIWK_3178_MONOMER

146. MNXR20331_i, EC 1.3.1.10
   H(+) + a trans-2-enoyl-[acyl-carrier protein] + NADPH <-> NADP(+) + a 2,3,4-saturated fatty acyl-[acp]  (intracellular)

147. MNXR20330_i, EC 1.3.1.9
   H(+) + NADH(2-) + a trans-2-enoyl-[acyl-carrier protein] <-> a 2,3,4-saturated fatty acyl-[acp] + NAD(+)  (intracellular)

148. MNXR36837_i, EC 2.3.1.41
   CO(2) + a 3-oxoacyl-[acp] + holo-[acyl-carrier protein] <-> a 2,3,4-saturated fatty acyl-[acp] + a malonyl-[acp]  (intracellular)
   Genes: MetaCyc_GIWK_3796_MONOMER

149. MNXR63931_i, EC 2.3.1.51
   a 1,2-diacylglycerol-3-phosphate + holo-[acyl-carrier protein] <-> 1-acyl-sn-glycerol 3-phosphate + a 2,3,4-saturated fatty acyl-[acp]  (intracellular)

150. acyl-ACP:1-acyl-sn-glycerol-3-phosphate 2-O-acyltransferase (MNXR61131_i), EC 2.3.1.51
   a 1,2-diacylglycerol-3-phosphate + holo-[acyl-carrier protein] <-> 1-acyl-sn-glycerol 3-phosphate + acyl-[acyl-carrier protein]  (intracellular)
   Genes: MetaCyc_GIWK_2269_MONOMER or MetaCyc_GIWK_3784_MONOMER

151. MNXR64071_i, EC 2.3.1.179
   a malonyl-[acp] + a cis,cis-delta19-37-C56:2-[acp] <-> a cis,cis-delta21,39-3-oxo-C58:2-[acp] + CO(2) + holo-[acyl-carrier protein]  (intracellular)
   Genes: MetaCyc_GIWK_3175_MONOMER

152. MNXR64074_i, EC 1.1.1.100
   H(+) + a cis,cis-delta21,39-3-oxo-C58:2-[acp] + NADPH <-> a cis,cis-delta21,39-3-hydroxyC58:2-[acp] + NADP(+)  (intracellular)
   Genes: MetaCyc_GIWK_3176_MONOMER or MetaCyc_GIWK_1895_MONOMER or MetaCyc_GIWK_1924_MONOMER or MetaCyc_GIWK_3413_MONOMER

153. MNXR3146_i, EC 1.1.1.86
   H(+) + (S)-2-hydroxy-2-ethyl-3-oxobutanoate + NADPH <-> (2R,3R)-2,3-dihydroxy-3-methylpentanoate + NADP(+)  (intracellular)
   Genes: MetaCyc_GIWK_2971_MONOMER

154. MNXR32099_i, EC 1.3.1.54
   H(+) + NADPH + precorrin-6A <-> NADP(+) + precorrin-6B  (intracellular)

155. MNXR1262_i
   H(+) + cobalt-precorrin-6A + NADPH <-> cobalt-precorrin-6B + NADP(+)  (intracellular)

156. MNXR17541_i, EC 2.1.1.-
   H(+) + S-adenosyl-L-homocysteine + cobalt-precorrin-7 <-> S-adenosyl-L-methionine + cobalt-precorrin-6B  (intracellular)

157. MNXR9218_i, EC 2.1.1.195
   2 H(+) + S-adenosyl-L-homocysteine + cobalt-precorrin-6A <-> S-adenosyl-L-methionine + cobalt-precorrin-5B  (intracellular)

158. MNXR9226_i, EC 3.7.1.12
   H2O + cobalt-precorrin-5A <-> H(+) + cobalt-precorrin-5B + acetaldehyde  (intracellular)

159. MNXR63891_i, EC 4.1.2.5
   2-amino-3-hydroxybutanoic acid <-> glycine + acetaldehyde  (intracellular)
   Genes: MetaCyc_GIWK_3224_MONOMER

160. MNXR19333_i, EC 1.13.12.16
   nitroethane + dioxygen <-> nitrite + acetaldehyde + MNXM9214_i  (intracellular)
   Genes: MetaCyc_GIWK_3182_MONOMER

161. fluoroacetaldehyde:L-threonine aldehydetransferase (MNXR8202_i), EC 2.2.1.8
   4-fluoro-L-threonine zwitterion + acetaldehyde <-> L-threonine zwitterion + fluoroacetaldehyde  (intracellular)

162. fluoroacetaldehyde:NAD+ oxidoreductase (MNXR8037_i), EC 1.2.1.69
   H2O + fluoroacetaldehyde + NAD(+) <-> 2 H(+) + NADH(2-) + fluoroacetate  (intracellular)

163. MNXR22349_i
   NADH(2-) + H2O <-> (6R)-6beta-hydroxy-1,4,5,6-tetrahydronicotinamide adenine dinucleotide  (intracellular)

164. MNXR22348_i
   NADH(2-) + H2O <-> (6S)-6beta-hydroxy-1,4,5,6-tetrahydronicotinamide adenine dinucleotide  (intracellular)

165. MNXR20535_i, EC 1.1.1.67
   H(+) + NADH(2-) + keto-D-fructose <-> D-mannitol + NAD(+)  (intracellular)
   Genes: MetaCyc_GIWK_625_MONOMER

166. MNXR61938_i, EC 6.5.1.2
   DNA + NAD(+) + (deoxynucleotides)(m) <-> AMP + beta-nicotinamide D-ribonucleotide + (deoxynucleotides)(m)  (intracellular)
   Genes: MetaCyc_GIWK_3100_MONOMER

167. MNXR62045_i, EC 1.6.5.3
   5 H(+) + NADH(2-) + L-glutamine residue <-> 4 H(+) + an ubiquinol + NAD(+)  (intracellular)
   Genes: MetaCyc_GIWK_513_MONOMER or MetaCyc_GIWK_1680_MONOMER or MetaCyc_GIWK_1683_MONOMER

168. MNXR61961_i, EC 1.1.5.2
   beta-D-glucose + L-glutamine residue <-> an ubiquinol + D-glucono-1,5-lactone  (intracellular)
   Genes: MetaCyc_GIWK_4253_MONOMER

169. MNXR63948_i, EC 1.3.5.2, 1.3.99.11
   (S)-dihydroorotate + L-glutamine residue <-> an ubiquinol + orotate  (intracellular)
   Genes: MetaCyc_GIWK_1921_MONOMER

170. MNXR63900_i, EC 1.1.5.3
   L-glutamine residue + sn-glycerol 3-phosphate(2-) <-> an ubiquinol + glycerone phosphate  (intracellular)

171. MNXR21689_i
   fluoroacetaldehyde + glycerone phosphate <-> 5-fluoro-5-deoxy-d-ribulose-1-phosphate  (intracellular)

172. MNXR21688_i, EC 5.3.1.-
   5-fluoro-5-deoxy-D-ribose-1-phosphate <-> 5-fluoro-5-deoxy-d-ribulose-1-phosphate  (intracellular)

173. R04049 (MNXR1516_i), EC 1.1.1.125
   H(+) + NADH(2-) + 3-dehydro-2-deoxy-D-gluconate <-> 2-deoxy-D-gluconate + NAD(+)  (intracellular)
   Genes: MetaCyc_GIWK_1316_MONOMER or MetaCyc_GIWK_4377_MONOMER

174. MNXR26379_i, EC 1.17.1.4
   2 H(+) + NADH(2-) + urate <-> 9H-xanthine + H2O + NAD(+)  (intracellular)

175. MNXR3068_i, EC 1.1.1.286, 1.1.1.41
   D-threo-isocitrate(3-) + NAD(+) <-> NADH(2-) + CO(2) + 2-oxoglutarate  (intracellular)
   Genes: MetaCyc_GIWK_1424_MONOMER

176. L-glutamate:ferredoxin oxidoreductase (deaminating) (MNXR61343_i), EC 1.4.7.1
   3 H(+) + NH4(+) + 2 reduced ferredoxin + 2-oxoglutarate <-> 2 oxidized ferredoxin + H2O + L-glutamate  (intracellular)
   Genes: MetaCyc_GIWK_4388_MONOMER

177. 3-(indol-3-yl)pyruvate:ferredoxin oxidoreductase (decarboxylating,CoA-indole-acetylating) (MNXR8401_i), EC 1.2.7.8
   CO(2) + reduced ferredoxin + indol-3-ylacetyl-CoA(4-) <-> CoA + oxidized ferredoxin + 3-(indol-3-yl)pyruvate  (intracellular)
   Genes: MetaCyc_GIWK_1365_MONOMER or MetaCyc_GIWK_1366_MONOMER

178. hydrogen:ferredoxin oxidoreductase (MNXR56779_i), EC 1.12.7.2, 1.12.99.-
   2 H(+) + reduced ferredoxin <-> oxidized ferredoxin + H2  (intracellular)
   Genes: MetaCyc_GIWK_1682_MONOMER or MetaCyc_GIWK_2504_MONOMER

179. hydrogen:NADP+ oxidoreductase (MNXR56780_i), EC 1.12.1.2, 1.12.1.3
   H(+) + NADPH <-> NADP(+) + H2  (intracellular)
   Genes: MetaCyc_GIWK_2506_MONOMER

180. R09094 (MNXR55423_i)
   H(+) + formate <-> CO(2) + H2  (intracellular)

181. MNXR64082_i, EC 2.3.1.179
   a cis,cis-delta11,29-3-oxo-C48:2-[acp] + CO(2) + holo-[acyl-carrier protein] <-> a cis,cis-delta9,27-C46:2-[acp] + a malonyl-[acp]  (intracellular)
   Genes: MetaCyc_GIWK_3175_MONOMER

182. MNXR64069_i, EC 2.3.1.179
   a cis,cis-delta7,25-C44:2-[acp] + a malonyl-[acp] <-> a cis,cis-delta9,27-3-oxo-C46:2-[acp] + CO(2) + holo-[acyl-carrier protein]  (intracellular)
   Genes: MetaCyc_GIWK_3175_MONOMER

183. MNXR64073_i, EC 1.1.1.100
   H(+) + a cis,cis-delta9,27-3-oxo-C46:2-[acp] + NADPH <-> a cis,cis-delta9,27-3-hydroxyC46:2-[acp] + NADP(+)  (intracellular)
   Genes: MetaCyc_GIWK_3176_MONOMER or MetaCyc_GIWK_1895_MONOMER or MetaCyc_GIWK_1924_MONOMER or MetaCyc_GIWK_3413_MONOMER

184. MNXR62701_i
   H(+) + NADPH + selenodiglutathione(2-) <-> H(+) + NADP(+) + glutathione + glutathioselenol(1-)  (intracellular)

185. MNXR62703_i
   H(+) + NADPH + glutathioselenol(1-) <-> NADP(+) + glutathione + hydrogen selenide  (intracellular)

186. MNXR62674_i, EC 1.8.4.9
   3 H(+) + selenous acid + AMP + glutathione disulfide(2-) <-> 2 H(+) + adenosine 5'-phosphoselenate + 2 glutathione  (intracellular)

187. nitric oxide, NADPH2:oxygen oxidoreductase (MNXR3850_i), EC 1.14.12.17
   H(+) + 2 nitrate + NADP(+) <-> 2 nitric oxide + 2 dioxygen + NADPH  (intracellular)
   Genes: MetaCyc_GIWK_2781_MONOMER

188. RCH2NH2:oxygen oxidoreductase(deaminating)(flavin-containing) (MNXR56686_i), EC 1.4.3.10, 1.4.3.12, 1.4.3.21, 1.4.3.22, 1.4.3.4, 1.4.3.5, 1.4.3.8
   H2O + dioxygen + an alkylamine <-> H(+) + NH4(+) + hydrogen peroxide + aldehyde  (intracellular)
   Genes: MetaCyc_GIWK_4059_MONOMER

189. aldehyde:NADP+ oxidoreductase (MNXR7114_i), EC 1.2.1.4, 1.2.1.5
   H2O + aldehyde + NADP(+) <-> 2 H(+) + NADPH + fatty acid anion  (intracellular)
   Genes: MetaCyc_GIWK_2281_MONOMER

190. Monocarboxylic acid amide amidohydrolase (MNXR35946_i), EC 3.5.1.4
   H2O + monocarboxylic acid amide <-> H(+) + NH4(+) + fatty acid anion  (intracellular)
   Genes: MetaCyc_GIWK_4385_MONOMER

191. Cystathionine L-homocysteine-lyase (deaminating) (MNXR14767_i), EC 4.4.1.8
   H2O + cystathionine <-> homocysteine zwitterion + NH4(+) + pyruvate  (intracellular)
   Genes: Clole_0470 or Clole_4170

192. MNXR61515_i, EC 2.3.2.13
   an alkylamine + a [protein]-L-glutamine <-> NH4(+) + a protein-N5-alkylglutamine  (intracellular)
   Genes: MetaCyc_GIWK_201_MONOMER or MetaCyc_GIWK_1364_MONOMER or MetaCyc_GIWK_2141_MONOMER or MetaCyc_GIWK_4013_MONOMER or MetaCyc_GIWK_4301_MONOMER

193. MNXR24226_i
   H(+) + NH4(+) <-> NH4(+)  (intracellular)

194. MNXR62931_i, EC 1.4.3.19
   H(+) + 2-iminoacetate + H2O <-> NH4(+) + glyoxylate  (intracellular)

195. MNXR22522_i
   2 H2O + acetyl-CoA(4-) <-> 5 H(+) + CoA + glyoxylate  (intracellular)

196. N-carbamoyl-L-amino acid amidohydrolase (MNXR16285_i), EC 3.5.1.87
   CO(2) + NH4(+) + an L-amino acid <-> N-carbamoyl-L-amino acid + H2O  (intracellular)
   Genes: MetaCyc_GIWK_610_MONOMER

197. MNXR37249_i, EC 3.5.4.8
   H2O + 4-aminoimidazole <-> 2 H(+) + NH4(+) + 4-imidazolone  (intracellular)

198. MNXR37275_i, EC 3.5.2.-
   H(+) + H2O + 4-imidazolone <-> N-formimidoylglycine zwitterion  (intracellular)

199. MNXR21397_i, EC 6.3.1.-
   H(+) + diphosphate(3-) + N-acetylmuramoyl-L-alanyl-D-isoglutaminyl-N-(β-D-asparaginyl)-L-lysyl-D-alanyl-D-alanine-diphosphoundecaprenyl-N-acetylglucosamine + AMP <-> N-acetylmuramoyl-L-alanyl-D-isoglutaminyl-N-(β-D-asparatyl)-L-lysyl-D-alanyl-D-alanine-diphosphoundecaprenyl-N-acetylglucosamine + NH4(+) + ATP  (intracellular)
   Genes: MetaCyc_GIWK_3847_MONOMER

200. MNXR37222_i, EC 2.5.1.61
   4 H(+) + H2O + 4 porphobilinogen(1-) <-> 4 H(+) + 4 NH4(+) + hydroxymethylbilane  (intracellular)
   Genes: MetaCyc_GIWK_3800_MONOMER

201. Cyanate aminohydrolase (MNXR1328_i), EC 4.2.1.104
   H(+) + 2 CO(2) + NH4(+) <-> 3 H(+) + isocyanic acid + bicarbonate  (intracellular)
   Genes: MetaCyc_GIWK_345_MONOMER

202. MNXR61852_i, EC 6.4.1.2
   H(+) + ADP + phosphate + malonyl-CoA <-> acetyl-CoA(4-) + ATP + bicarbonate  (intracellular)
   Genes: MetaCyc_GIWK_3174_MONOMER or MetaCyc_GIWK_3170_MONOMER or MetaCyc_GIWK_3171_MONOMER

203. MNXR6776_i, EC 4.1.1.31
   oxaloacetate + phosphate <-> bicarbonate + phosphoenolpyruvate  (intracellular)

204. MNXR62080_i, EC 6.4.1.3
   H(+) + ADP + phosphate + (S)-methylmalonyl-CoA <-> ATP + bicarbonate + propanoyl-CoA  (intracellular)
   Genes: MetaCyc_GIWK_2377_MONOMER

205. MNXR20175_i, EC 6.3.4.14
   H(+) + a carboxylated-biotinylated [BCCP dimer] + ADP + phosphate <-> ATP + bicarbonate + a biotinylated [BCCP dimer]  (intracellular)

206. R07641 (MNXR1067_i), EC 6.3.4.16, 6.3.5.5
   2 H(+) + carbamoyl phosphate(2-) + 2 ADP + phosphate <-> NH4(+) + 2 ATP + bicarbonate  (intracellular)
   Genes: MetaCyc_GIWK_3704_MONOMER or MetaCyc_GIWK_1918_MONOMER

207. MNXR61902_i, EC 3.5.1.44
   H2O + a [protein]-L-glutamine <-> NH4(+) + peptidyl-glutamate  (intracellular)
   Genes: MetaCyc_GIWK_2542_MONOMER

208. MNXR62022_i, EC 3.1.1.61
   methanol + peptidyl-glutamate <-> a protein-L-glutamate--O5-methyl-ester + H2O  (intracellular)
   Genes: MetaCyc_GIWK_2546_MONOMER

209. MNXR61903_i, EC 2.1.1.80
   S-adenosyl-L-methionine + peptidyl-glutamate <-> a protein-L-glutamate--O5-methyl-ester + S-adenosyl-L-homocysteine  (intracellular)
   Genes: MetaCyc_GIWK_2368_MONOMER

210. MNXR37817_i, EC 2.1.1.133
   S-adenosyl-L-homocysteine + cobalt-precorrin-5A <-> S-adenosyl-L-methionine + cobalt-precorrin-4  (intracellular)
   Genes: MetaCyc_GIWK_3799_MONOMER

211. MNXR37816_i, EC 2.1.1.131
   H(+) + S-adenosyl-L-methionine + cobalt-precorrin-3 <-> S-adenosyl-L-homocysteine + cobalt-precorrin-4  (intracellular)
   Genes: MetaCyc_GIWK_3799_MONOMER

212. MNXR5286_i, EC 2.1.1.107
   H(+) + 2 S-adenosyl-L-homocysteine + precorrin-2(7-) <-> 2 S-adenosyl-L-methionine + uroporphyrinogen III(8-)  (intracellular)
   Genes: MetaCyc_GIWK_3799_MONOMER

213. MNXR37815_i, EC 2.1.1.151
   H(+) + S-adenosyl-L-homocysteine + cobalt-precorrin-3 <-> S-adenosyl-L-methionine + cobalt-precorrin-2  (intracellular)

214. S-adenosyl-L-methionine:fluoride adenosyltransferase (MNXR8095_i), EC 2.5.1.63
   5'-deoxy-5'-fluoroadenosine + L-methionine zwitterion <-> S-adenosyl-L-methionine + fluoride  (intracellular)

215. MNXR57386_i, EC 2.1.1.171
   H(+) + N2-methylguanine966 in 16S rRNA + S-adenosyl-L-homocysteine <-> guanine966 in 16S rRNA + S-adenosyl-L-methionine  (intracellular)
   Genes: MetaCyc_GIWK_1231_MONOMER or MetaCyc_GIWK_4298_MONOMER

216. MNXR1632_i, EC 2.1.1.64
   H(+) + S-adenosyl-L-homocysteine + ubiquinol-8 <-> S-adenosyl-L-methionine + 3-demethylubiquinol-8  (intracellular)
   Genes: MetaCyc_GIWK_1065_MONOMER

217. MNXR49040_i, EC 2.8.1.6
   H(+) + biotin + 2 5'-deoxyadenosine + 2 L-methionine zwitterion + an unsulfurated sulfur acceptor <-> dethiobiotin(1-) + 2 S-adenosyl-L-methionine + S-sulfanyl-[acceptor]  (intracellular)
   Genes: MetaCyc_GIWK_403_MONOMER

218. MNXR49618_i
   an L-cysteine desulfurase + S-sulfanyl-[acceptor] <-> an [L-cysteine desulfurase]-S-sulfanyl-L-cysteine + a sulfur acceptor  (intracellular)
   Genes: MetaCyc_GIWK_686_MONOMER or MetaCyc_GIWK_2241_MONOMER or MetaCyc_GIWK_2361_MONOMER or MetaCyc_GIWK_2955_MONOMER or MetaCyc_GIWK_3409_MONOMER

219. MNXR22265_i
   AMP + an L-cysteine desulfurase + a thiocarboxy-adenylated-[ThiS-Protein] <-> an [L-cysteine desulfurase]-S-sulfanyl-L-cysteine + a carboxy-adenylated-[ThiS sulfur-carrier protein]  (intracellular)

220. MNXR24160_i, EC 2.8.1.7
   L-cysteine zwitterion + an L-cysteine desulfurase <-> L-alanine zwitterion + an [L-cysteine desulfurase]-S-sulfanyl-L-cysteine  (intracellular)
   Genes: MetaCyc_GIWK_686_MONOMER or MetaCyc_GIWK_2241_MONOMER or MetaCyc_GIWK_2361_MONOMER or MetaCyc_GIWK_2955_MONOMER or MetaCyc_GIWK_3409_MONOMER

221. MNXR49832_i, EC 2.8.1.7
   L-cysteine zwitterion + a [ThiI sulfur-carrier protein]-L-cysteine <-> a [ThiI sulfur-carrier protein]-S-sulfanylcysteine + L-alanine zwitterion  (intracellular)
   Genes: MetaCyc_GIWK_686_MONOMER or MetaCyc_GIWK_2241_MONOMER or MetaCyc_GIWK_2361_MONOMER or MetaCyc_GIWK_2955_MONOMER or MetaCyc_GIWK_3409_MONOMER

222. MNXR24016_i
   a ThiI sulfur-carrier protein + AMP + a thiocarboxy-adenylated-[ThiS-Protein] <-> a [ThiI sulfur-carrier protein]-S-sulfanylcysteine + a carboxy-adenylated-[ThiS sulfur-carrier protein]  (intracellular)

223. MNXR62633_i, EC 2.8.1.7
   H(+) + L-cysteine zwitterion + a sulfur acceptor <-> L-alanine zwitterion + S-sulfanyl-[acceptor]  (intracellular)
   Genes: MetaCyc_GIWK_686_MONOMER or MetaCyc_GIWK_2241_MONOMER or MetaCyc_GIWK_2361_MONOMER or MetaCyc_GIWK_2955_MONOMER or MetaCyc_GIWK_3409_MONOMER

224. MNXR24120_i, EC 2.4.99.17
   2 H(+) + an epoxyqueuosine34 in tRNA + adenine + L-methionine zwitterion <-> a 7-aminomethyl-7-deazaguanosine34 in tRNA + S-adenosyl-L-methionine  (intracellular)
   Genes: MetaCyc_GIWK_3026_MONOMER

225. MNXR63854_i, EC 2.4.2.29
   7-ammoniomethyl-7-deazaguanine + a guanine34 in tRNA <-> a 7-aminomethyl-7-deazaguanosine34 in tRNA + guanine  (intracellular)
   Genes: MetaCyc_GIWK_3014_MONOMER

226. MNXR62085_i, EC 2.4.2.29
   H(+) + queuine + a guanine34 in tRNA <-> guanine + queuosine at position 34 of a tRNA  (intracellular)
   Genes: MetaCyc_GIWK_3014_MONOMER

227. MNXR49556_i
   an epoxyqueuosine34 in tRNA <-> queuosine at position 34 of a tRNA  (intracellular)

228. MNXR24172_i, EC 3.2.2.1
   H2O + guanosine <-> aldehydo-D-ribose + guanine  (intracellular)

229. MNXR20774_i, EC 5.3.1.20
   D-ribulose <-> aldehydo-D-ribose  (intracellular)
   Genes: MetaCyc_GIWK_2115_MONOMER

230. MNXR24255_i
   beta-D-ribose <-> aldehydo-D-ribose  (intracellular)

231. MNXR5507_i, EC 3.2.2.-
   H2O + cytidine <-> aldehydo-D-ribose + cytosine  (intracellular)

232. MNXR62118_i, EC 2.7.1.15
   H(+) + ADP + D-ribose 5-phosphate <-> aldehydo-D-ribose + ATP  (intracellular)
   Genes: MetaCyc_GIWK_1415_MONOMER

233. MNXR20082_i, EC 3.2.2.7
   H2O + adenosine <-> adenine + aldehydo-D-ribose  (intracellular)

234. MNXR6175_i, EC 3.2.2.3
   H2O + uridine <-> uracil + aldehydo-D-ribose  (intracellular)

235. MNXR22786_i
   H(+) + ribose-1-arsenate + dihydrolipoate <-> lipoate + aldehydo-D-ribose + arsenite(1-)  (intracellular)
   Genes: MetaCyc_GIWK_3431_MONOMER

236. MNXR24028_i, EC 1.20.4.1
   H2O + arsenite(1-) + an oxidized glutaredoxin <-> a reduced glutaredoxin + arsenate(2-)  (intracellular)
   Genes: MetaCyc_GIWK_3431_MONOMER

237. MNXR37677_i, EC 2.4.2.1
   purine ribonucleoside + arsenate(2-) <-> ribose-1-arsenate + purine nucleobase  (intracellular)
   Genes: MetaCyc_GIWK_1535_MONOMER

238. RXN-14029
   a purine 2'-deoxyribonucleoside: + phosphate <-> purine nucleobase + 2-deoxy-alpha-D-ribose 1-phosphate(2-)  (intracellular)
   Genes: MetaCyc_GIWK_1535_MONOMER

239. MNXR37237_i, EC 2.4.2.1
   purine ribonucleoside + phosphate <-> alpha-D-ribose 1-phosphate(2-) + purine nucleobase  (intracellular)
   Genes: MetaCyc_GIWK_1535_MONOMER

240. MNXR62083_i, EC 2.4.2.2
   H(+) + pyrimidine nucleoside + phosphate <-> alpha-D-ribose 1-phosphate(2-) + pyrimidine nucleobase  (intracellular)
   Genes: MetaCyc_GIWK_2383_MONOMER

241. MNXR24137_i, EC 3.2.2.27
   uracil + an AP(apurinic or apyrimidinic) site created by glycosylic bond cleavage <-> a DNA with uracil  (intracellular)
   Genes: MetaCyc_GIWK_1791_MONOMER or MetaCyc_GIWK_3153_MONOMER

242. MNXR21667_i, EC 2.4.2.1
   5'-chloro-5'-deoxyadenosine + phosphate <-> 5-chloro-5-deoxyribose 1-phosphate + adenine  (intracellular)
   Genes: MetaCyc_GIWK_1535_MONOMER

243. MNXR21687_i, EC 2.4.2.1
   5'-deoxy-5'-fluoroadenosine + phosphate <-> 5-fluoro-5-deoxy-D-ribose-1-phosphate + adenine  (intracellular)
   Genes: MetaCyc_GIWK_1535_MONOMER

244. S-adenosyl-L-methionine:tRNA 5-methylaminomethyl-2-thiouridine methyltransferase (MNXR59168_i), EC 2.1.1.61
   H(+) + S-adenosyl-L-homocysteine + tRNA containing 5-methylaminomethyl-2-thiouridylate <-> S-adenosyl-L-methionine + a tRNA containing 5-aminomethyl-2-thiouridine  (intracellular)
   Genes: MetaCyc_GIWK_2953_MONOMER

245. MNXR57541_i, EC 2.1.1.221
   H(+) + S-adenosyl-L-homocysteine + N1-methylguanine9 in tRNA <-> guanine9 in tRNA + S-adenosyl-L-methionine  (intracellular)
   Genes: MetaCyc_GIWK_2409_MONOMER

246. MNXR57540_i, EC 2.1.1.228
   H(+) + S-adenosyl-L-homocysteine + N1-methylguanine37 in tRNA <-> guanine37 in tRNA + S-adenosyl-L-methionine  (intracellular)
   Genes: MetaCyc_GIWK_2409_MONOMER

247. MNXR63937_i
   S-adenosyl-L-homocysteine + a protein containing methylthiolated aspartate <-> S-adenosyl-L-methionine + protein polypeptide chain  (intracellular)
   Genes: MetaCyc_GIWK_2265_MONOMER

248. ATP:protein phosphotransferase (MNXR59119_i), EC 2.7.1.13, 2.7.11.1, 2.7.11.10, 2.7.11.11, 2.7.11.12, 2.7.11.13, 2.7.11.17, 2.7.11.21, 2.7.11.22, 2.7.11.24, 2.7.11.25, 2.7.11.30, 2.7.11.8, 2.7.11.9, 2.7.12.1, 2.7.12.2
   ATP + protein polypeptide chain <-> a phosphoprotein + ADP  (intracellular)
   Genes: MetaCyc_GIWK_1883_MONOMER or MetaCyc_GIWK_1752_MONOMER or MetaCyc_GIWK_1902_MONOMER or MetaCyc_GIWK_2605_MONOMER or MetaCyc_GIWK_3221_MONOMER or MetaCyc_GIWK_1567_MONOMER

249. Phosphoprotein phosphohydrolase (MNXR59120_i), EC 3.1.3.16
   H2O + a phosphoprotein <-> protein polypeptide chain + phosphate  (intracellular)
   Genes: MetaCyc_GIWK_3543_MONOMER

250. MNXR61742_i, EC 3.4.11.15, 3.4.11.20, 3.4.11.21, 3.4.11.3, 3.4.11.6, 3.4.18.1, 3.4.21.-, 3.4.21.1, 3.4.21.10, 3.4.21.100, 3.4.21.102, 3.4.21.103, 3.4.21.106, 3.4.21.107, 3.4.21.108, 3.4.21.109, 3.4.21.112, 3.4.21.117, 3.4.21.118, 3.4.21.12, 3.4.21.19, 3.4.21.2, 3.4.21.20, 3.4.21.25, 3.4.21.26, 3.4.21.3, 3.4.21.34, 3.4.21.35, 3.4.21.36, 3.4.21.37, 3.4.21.39, 3.4.21.4, 3.4.21.48, 3.4.21.49, 3.4.21.50, 3.4.21.53, 3.4.21.57, 3.4.21.59, 3.4.21.61, 3.4.21.62, 3.4.21.63, 3.4.21.64, 3.4.21.65, 3.4.21.66, 3.4.21.67, 3.4.21.70, 3.4.21.71, 3.4.21.76, 3.4.21.78, 3.4.21.79, 3.4.21.80, 3.4.21.81, 3.4.21.82, 3.4.21.90, 3.4.21.91, 3.4.21.92, 3.4.21.93, 3.4.21.94, 3.4.21.96, 3.4.21.97, 3.4.21.99, 3.4.22.1, 3.4.22.10, 3.4.22.15, 3.4.22.16, 3.4.22.2, 3.4.22.25, 3.4.22.27, 3.4.22.3, 3.4.22.30, 3.4.22.31, 3.4.22.32, 3.4.22.33, 3.4.22.34, 3.4.22.35, 3.4.22.37, 3.4.22.38, 3.4.22.39, 3.4.22.41, 3.4.22.42, 3.4.22.43, 3.4.22.44, 3.4.22.46, 3.4.22.47, 3.4.22.48, 3.4.22.50, 3.4.22.51, 3.4.22.52, 3.4.22.6, 3.4.22.67, 3.4.22.7, 3.4.22.8, 3.4.23.1, 3.4.23.12, 3.4.23.16, 3.4.23.18, 3.4.23.19, 3.4.23.2, 3.4.23.20, 3.4.23.21, 3.4.23.22, 3.4.23.23, 3.4.23.24, 3.4.23.25, 3.4.23.26, 3.4.23.28, 3.4.23.29, 3.4.23.3, 3.4.23.30, 3.4.23.31, 3.4.23.32, 3.4.23.34, 3.4.23.40, 3.4.23.41, 3.4.23.42, 3.4.23.44, 3.4.23.47, 3.4.23.49, 3.4.23.5, 3.4.24.1, 3.4.24.11, 3.4.24.12, 3.4.24.15, 3.4.24.17, 3.4.24.18, 3.4.24.20, 3.4.24.21, 3.4.24.22, 3.4.24.23, 3.4.24.24, 3.4.24.25, 3.4.24.26, 3.4.24.27, 3.4.24.28, 3.4.24.29, 3.4.24.30, 3.4.24.31, 3.4.24.33, 3.4.24.34, 3.4.24.35, 3.4.24.36, 3.4.24.37, 3.4.24.38, 3.4.24.39, 3.4.24.40, 3.4.24.41, 3.4.24.42, 3.4.24.43, 3.4.24.44, 3.4.24.45, 3.4.24.46, 3.4.24.47, 3.4.24.48, 3.4.24.49, 3.4.24.50, 3.4.24.51, 3.4.24.52, 3.4.24.53, 3.4.24.54, 3.4.24.6, 3.4.24.60, 3.4.24.61, 3.4.24.62, 3.4.24.63, 3.4.24.65, 3.4.24.66, 3.4.24.67, 3.4.24.69, 3.4.24.72, 3.4.24.73, 3.4.24.74, 3.4.24.78, 3.4.24.81, 3.4.24.83, 3.4.24.85, 3.4.25.1, 5.3.4.1
   protein polypeptide chain <-> a peptide  (intracellular)
   Genes: MetaCyc_GIWK_3818_MONOMER or MetaCyc_GIWK_2229_MONOMER or MetaCyc_GIWK_1221_MONOMER or MetaCyc_GIWK_1218_MONOMER or MetaCyc_GIWK_3993_MONOMER

251. MNXR61739_i, EC 3.4.11.1, 3.4.11.14, 3.4.11.16, 3.4.11.9, 3.4.16.5, 3.4.17.1, 3.4.17.18, 3.4.17.19
   H2O + a peptide <-> an L-amino acid + a peptide  (intracellular)
   Genes: MetaCyc_GIWK_3165_MONOMER

252. MNXR61750_i, EC 3.4.13.19
   dipeptide <-> 2 an L-amino acid  (intracellular)
   Genes: MetaCyc_GIWK_695_MONOMER

253. MNXR61746_i, EC 3.4.11.4
   H2O + tripeptide <-> an L-amino acid + dipeptide  (intracellular)
   Genes: MetaCyc_GIWK_3297_MONOMER

254. MNXR61744_i, EC 3.4.11.18
   H2O + a protein with N-terminal methionine <-> L-methionine zwitterion + a peptide  (intracellular)
   Genes: MetaCyc_GIWK_1664_MONOMER or MetaCyc_GIWK_3668_MONOMER

255. MNXR63596_i, EC 1.8.4.11
   thioredoxin + a protein-L-methionine-(S)-S-oxide <-> thioredoxin disulfide + H2O + L-methionine zwitterion  (intracellular)
   Genes: MetaCyc_GIWK_2606_MONOMER

256. O3-acetyl-L-serine:thiosulfate 2-amino-2-carboxyethyltransferase (reducing, L-cysteine-forming) (MNXR15807_i), EC 2.5.1.47, 2.5.1.49, 4.2.99.8
   H(+) + thioredoxin + trioxidosulfanidosulfate(1-) + O-acetyl-L-serine zwitterion <-> thioredoxin disulfide + acetate + L-cysteine zwitterion + HSO(3)(-)  (intracellular)
   Genes: Clole_1686 or Clole_4171 or Clole_0158 or Clole_4151

257. citrate oxaloacetate-lyase (forming acetate from the pro-S carboxymethyl group of citrate) (MNXR1171_i), EC 4.1.3.6
   citrate <-> acetate + oxaloacetate  (intracellular)
   Genes: Clole_1766

258. MNXR62832_i, EC 3.1.1.53
   H2O + N-acetyl-9-O-acetylneuraminate <-> H(+) + acetate + N-acetylneuraminate  (intracellular)
   Genes: MetaCyc_GIWK_3851_MONOMER

259. MNXR62831_i, EC 3.1.1.53
   H2O + N-acetyl-4-O-acetylneuraminate <-> H(+) + acetate + N-acetylneuraminate  (intracellular)
   Genes: MetaCyc_GIWK_3851_MONOMER

260. MNXR62044_i, EC 2.5.1.56
   H2O + N-acetyl-alpha-D-mannosamine + phosphoenolpyruvate <-> phosphate + N-acetylneuraminate  (intracellular)
   Genes: MetaCyc_GIWK_3716_MONOMER

261. MNXR63849_i, EC 2.7.7.43
   H(+) + diphosphate(3-) + CMP-N-acetyl-beta-neuraminate <-> CTP(3-) + N-acetylneuraminate  (intracellular)
   Genes: MetaCyc_GIWK_3714_MONOMER

262. MNXR9881_i, EC 3.6.1.5
   2 H2O + CTP(3-) <-> H(+) + 2 H(+) + CMP + 2 phosphate  (intracellular)

263. MNXR63932_i, EC 2.7.7.41
   H(+) + a 1,2-diacylglycerol-3-phosphate + CTP(3-) <-> diphosphate(3-) + a CDP-2,3,4-saturated-diacylglycerol  (intracellular)
   Genes: MetaCyc_GIWK_2532_MONOMER or MetaCyc_GIWK_4135_MONOMER

264. MNXR62071_i, EC 2.7.7.19
   ATP + messenger RNA <-> diphosphate(3-) + messenger RNA  (intracellular)
   Genes: MetaCyc_GIWK_4285_MONOMER